Cardiolipin Biosynthesis CL(20:4(5Z,8Z,11Z,14Z)/18:0/22:5(7Z,10Z,13Z,16Z,19Z)/18:0) (SMP0072046, PW073062)

Organism: Mus musculus
Category: Metabolic

Summary
Cardiolipin (CL) is an important component of the inner mitochondrial membrane where it constitutes about 20% of the total lipid composition. It is essential for the optimal function of numerous enzymes that are involved in mitochondrial energy metabolism (Wikipedia). Cardiolipin biosynthesis occurs mainly in the mitochondria, but there also exists an alternative synthesis route for CDP-diacylglycerol that takes place in the endoplasmic reticulum. This second route may supplement this pathway. All membrane-localized enzymes are coloured dark green in the image. First, dihydroxyacetone phosphate (or glycerone phosphate) from glycolysis is used by the cytosolic enzyme glycerol-3-phosphate dehydrogenase [NAD(+)] to synthesize sn-glycerol 3-phosphate. Second, the mitochondrial outer membrane enzyme glycerol-3-phosphate acyltransferase esterifies an acyl-group to the sn-1 position of sn-glycerol 3-phosphate to form 1-acyl-sn-glycerol 3-phosphate (lysophosphatidic acid or LPA). Third, the enzyme 1-acyl-sn-glycerol-3-phosphate acyltransferase converts LPA into phosphatidic acid (PA or 1,2-diacyl-sn-glycerol 3-phosphate) by esterifying an acyl-group to the sn-2 position of the glycerol backbone. PA is then transferred to the inner mitochondrial membrane to continue cardiolipin synthesis. Fourth, magnesium-dependent phosphatidate cytidylyltransferase catalyzes the conversion of PA into CDP-diacylglycerol. Fifth, CDP-diacylglycerol--glycerol-3-phosphate 3-phosphatidyltransferase synthesizes phosphatidylglycerophosphate (PGP). Sixth, phosphatidylglycerophosphatase and protein-tyrosine phosphatase dephosphorylates PGP to form phosphatidylglycerol (PG). Last, cardiolipin synthase catalyzes the synthesis of cardiolipin by transferring a phosphatidyl group from a second CDP-diacylglycerol to PG. It requires a divalent metal cation cofactor.

Proteins
Glycerol-3-phosphate acyltransferase 1, mitochondrial (Gpam, Q61586); Phosphatidylglycerophosphatase and protein-tyrosine phosphatase 1 (Ptpmt1, Q66GT5); CDP-diacylglycerol--glycerol-3-phosphate 3-phosphatidyltransferase, mitochondrial (Pgs1, Q8BHF7); Phosphatidate cytidylyltransferase 2 (Cds2, Q99L43); 1-acyl-sn-glycerol-3-phosphate acyltransferase epsilon (Agpat5, Q9D1E8); Cardiolipin synthase (CMP-forming) (Crls1, Q80ZM8); Glycerol-3-phosphate dehydrogenase [NAD(+)], cytoplasmic (Gpd1, P13707)

Metabolites
Arachidonyl-CoA; CDP-DG(20:4(5Z,8Z,11Z,14Z)/18:0); CDP-DG(22:5(7Z,10Z,13Z,16Z,19Z)/18:0); CL(20:4(5Z,8Z,11Z,14Z)/18:0/22:5(7Z,10Z,13Z,16Z,19Z)/18:0); Coenzyme A; Cytidine monophosphate; Cytidine triphosphate; Dihydroxyacetone phosphate; Glycerol 3-phosphate; Hydrogen Ion; LPA(20:4(5Z,8Z,11Z,14Z)/0:0); NAD; NADH; PA(20:4(5Z,8Z,11Z,14Z)/18:0); PG(20:4(5Z,8Z,11Z,14Z)/18:0); PGP(20:4(5Z,8Z,11Z,14Z)/18:0); Phosphate; Pyrophosphate; Stearoyl-CoA; Water

Reactions
1. NADH + Dihydroxyacetone phosphate + Hydrogen Ion => NAD + Glycerol 3-phosphate; enzyme: Glycerol-3-phosphate dehydrogenase [NAD(+)], cytoplasmic (Gpd1)
2. Arachidonyl-CoA + Glycerol 3-phosphate => Coenzyme A + LPA(20:4(5Z,8Z,11Z,14Z)/0:0); enzyme: Glycerol-3-phosphate acyltransferase 1, mitochondrial (Gpam)
3. Stearoyl-CoA + LPA(20:4(5Z,8Z,11Z,14Z)/0:0) => Coenzyme A + PA(20:4(5Z,8Z,11Z,14Z)/18:0); enzyme: 1-acyl-sn-glycerol-3-phosphate acyltransferase epsilon (Agpat5)
4. Transport: PA(20:4(5Z,8Z,11Z,14Z)/18:0) [Mitochondrial Outer Membrane] => PA(20:4(5Z,8Z,11Z,14Z)/18:0) [Mitochondrial Inner Membrane]
5. Cytidine triphosphate + PA(20:4(5Z,8Z,11Z,14Z)/18:0) => CDP-DG(20:4(5Z,8Z,11Z,14Z)/18:0) + Pyrophosphate; enzyme: Phosphatidate cytidylyltransferase 2 (Cds2); EC 2.7.7.41
6. CDP-DG(20:4(5Z,8Z,11Z,14Z)/18:0) + Glycerol 3-phosphate => Cytidine monophosphate + PGP(20:4(5Z,8Z,11Z,14Z)/18:0); enzyme: CDP-diacylglycerol--glycerol-3-phosphate 3-phosphatidyltransferase, mitochondrial (Pgs1); EC 2.7.8.5
7. Water + PGP(20:4(5Z,8Z,11Z,14Z)/18:0) => PG(20:4(5Z,8Z,11Z,14Z)/18:0) + Phosphate; enzyme: Phosphatidylglycerophosphatase and protein-tyrosine phosphatase 1 (Ptpmt1)
8. CDP-DG(22:5(7Z,10Z,13Z,16Z,19Z)/18:0) + PG(20:4(5Z,8Z,11Z,14Z)/18:0) => Cytidine monophosphate + CL(20:4(5Z,8Z,11Z,14Z)/18:0/22:5(7Z,10Z,13Z,16Z,19Z)/18:0); enzyme: Cardiolipin synthase (CMP-forming) (Crls1)

Linked pathways
Glycolysis via Dihydroxyacetone phosphate